One subsystem of AGORA2 Aeromonas dhakensis 173, a genome-scale metabolic model of Aeromonas dhakensis 173, version 2.01: 14 reactions and 18 genes.

1. D-Glutamate hydro-lyase (cyclizing)
   D-Glutamate ⇌ 5-Oxo-D-proline + H2O  (cytosol)
   Genes: F879_RS0107205

2. glutamate racemase, EC 5.1.1.3
   D-Glutamate ⇌ L-glutamate  (cytosol)
   Genes: 1268076.3.3257.peg

3. 4-aminobutyrate transaminase, EC 2.6.1.19
   4-Aminobutanoate + 2-Oxoglutarate ⇌ L-glutamate + Succinic semialdehyde  (cytosol)
   Genes: F879_RS0119365

4. L-Alanine Transaminase, EC 2.6.1.2
   2-Oxoglutarate + L-alanine ⇌ L-glutamate + Pyruvate  (cytosol)

5. ATP:L-glutamate 1-phosphotransferase
   ATP + L-glutamate + H+ ⇌ ADP + L-Glutamyl 1-phosphate  (cytosol)
   Genes: WP_017779332.1 or F879_RS0108275

6. Glutamine Synthetase, EC 6.3.1.2
   ATP + L-glutamate + Ammonium → ADP + L-glutamine + H+ + phosphate  (cytosol)
   Genes: 1268076.3.488_18.peg

7. glutaminase, EC 1.4.1.13, 1.4.7.1, 3.5.1.2, 3.5.1.38, 4.3.3.6, 6.3.4.2, 6.3.5.2, 6.3.5.4, 6.3.5.5
   L-glutamine + H2O → L-glutamate + Ammonium  (cytosol)
   Genes: 1268076.3.1785.peg

8. Glutamate Decarboxylase, EC 4.1.1.15
   L-glutamate + H+ → 4-Aminobutanoate + CO2  (cytosol)
   Genes: F879_RS0119195 or F879_RS0121380 or WP_017779230.1

9. glutamate dehydrogenase (NAD), EC 1.4.1.4
   L-glutamate + H2O + NAD+ → 2-Oxoglutarate + H+ + NADH + Ammonium  (cytosol)
   Genes: 1268076.3.2854_7.peg

10. glutamate dehydrogenase (NADP), EC 1.4.1.4
   L-glutamate + H2O + NADP+ ⇌ 2-Oxoglutarate + H+ + NADPH + Ammonium  (cytosol)
   Genes: 1268076.3.1435_8.peg

11. L-Glutamate:NADP+ oxidoreductase (transaminating), EC 1.4.1.13
   2 L-glutamate + NADP+ ⇌ 2-Oxoglutarate + L-glutamine + H+ + NADPH  (cytosol)
   Genes: F879_RS0119700 and F879_RS0119695

12. glutamate synthase (NADH2), EC 1.4.1.13
   2-Oxoglutarate + L-glutamine + H+ + NADH → 2 L-glutamate + NAD+  (cytosol)
   Genes: 1268076.3.3104_2.peg or 1268076.3.3889_2.peg or 1268076.3.3890_1.peg

13. 1-pyrroline-5-carboxylate dehydrogenase, EC 1.5.1.12
   1-Pyrroline-5-carboxylate + 2 H2O + NAD+ → L-glutamate + H+ + NADH  (cytosol)
   Genes: F879_RS0108300

14. 1-pyrroline-5-carboxylate dehydrogenase, EC 1.5.1.12
   L-Glutamate 5-semialdehyde + H2O + NAD+ → L-glutamate + 2 H+ + NADH  (cytosol)
   Genes: F879_RS0108300

Subsystem: Glutamate metabolism